# Cardiolipin Biosynthesis CL(18:2(9Z,12Z)/18:1(9Z)/18:2(9Z,12Z)/20:2(11Z,14Z)) (SMP0217466)

Organism: Homo sapiens
Category: Metabolic

## Summary
Cardiolipin (CL) is an important component of the inner mitochondrial membrane where it constitutes about 20% of the total lipid composition. It is essential for the optimal function of numerous enzymes that are involved in mitochondrial energy metabolism (Wikipedia). Cardiolipin biosynthesis occurs mainly in the mitochondria, but there also exists an alternative synthesis route for CDP-diacylglycerol that takes place in the endoplasmic reticulum. This second route may supplement this pathway. All membrane-localized enzymes are coloured dark green in the image. First, dihydroxyacetone phosphate (or glycerone phosphate) from glycolysis is used by the cytosolic enzyme glycerol-3-phosphate dehydrogenase [NAD(+)] to synthesize sn-glycerol 3-phosphate. Second, the mitochondrial outer membrane enzyme glycerol-3-phosphate acyltransferase esterifies an acyl-group to the sn-1 position of sn-glycerol 3-phosphate to form 1-acyl-sn-glycerol 3-phosphate (lysophosphatidic acid or LPA). Third, the enzyme 1-acyl-sn-glycerol-3-phosphate acyltransferase converts LPA into phosphatidic acid (PA or 1,2-diacyl-sn-glycerol 3-phosphate) by esterifying an acyl-group to the sn-2 position of the glycerol backbone. PA is then transferred to the inner mitochondrial membrane to continue cardiolipin synthesis. Fourth, magnesium-dependent phosphatidate cytidylyltransferase catalyzes the conversion of PA into CDP-diacylglycerol. Fifth, CDP-diacylglycerol--glycerol-3-phosphate 3-phosphatidyltransferase synthesizes phosphatidylglycerophosphate (PGP). Sixth, phosphatidylglycerophosphatase and protein-tyrosine phosphatase dephosphorylates PGP to form phosphatidylglycerol (PG). Last, cardiolipin synthase catalyzes the synthesis of cardiolipin by transferring a phosphatidyl group from a second CDP-diacylglycerol to PG. It requires a divalent metal cation cofactor.

## References
PMID 16678169, PMID 22409430, PMID 16460752, PMID 24549054, PMID 7772607, PMID 14702039, PMID 17974005